Cardiolipin Biosynthesis CL(i-12:0/14:0/i-15:0/a-25:0) (SMP0310252)

Organism: Mus musculus
Category: Metabolite Pathway / Metabolic

Summary
Cardiolipin (CL) is an important component of the inner mitochondrial membrane where it constitutes about 20% of the total lipid composition. It is essential for the optimal function of numerous enzymes that are involved in mitochondrial energy metabolism (Wikipedia). Cardiolipin biosynthesis occurs mainly in the mitochondria, but there also exists an alternative synthesis route for CDP-diacylglycerol that takes place in the endoplasmic reticulum. This second route may supplement this pathway. All membrane-localized enzymes are coloured dark green in the image. First, dihydroxyacetone phosphate (or glycerone phosphate) from glycolysis is used by the cytosolic enzyme glycerol-3-phosphate dehydrogenase [NAD(+)] to synthesize sn-glycerol 3-phosphate. Second, the mitochondrial outer membrane enzyme glycerol-3-phosphate acyltransferase esterifies an acyl-group to the sn-1 position of sn-glycerol 3-phosphate to form 1-acyl-sn-glycerol 3-phosphate (lysophosphatidic acid or LPA). Third, the enzyme 1-acyl-sn-glycerol-3-phosphate acyltransferase converts LPA into phosphatidic acid (PA or 1,2-diacyl-sn-glycerol 3-phosphate) by esterifying an acyl-group to the sn-2 position of the glycerol backbone. PA is then transferred to the inner mitochondrial membrane to continue cardiolipin synthesis. Fourth, magnesium-dependent phosphatidate cytidylyltransferase catalyzes the conversion of PA into CDP-diacylglycerol. Fifth, CDP-diacylglycerol--glycerol-3-phosphate 3-phosphatidyltransferase synthesizes phosphatidylglycerophosphate (PGP). Sixth, phosphatidylglycerophosphatase and protein-tyrosine phosphatase dephosphorylates PGP to form phosphatidylglycerol (PG). Last, cardiolipin synthase catalyzes the synthesis of cardiolipin by transferring a phosphatidyl group from a second CDP-diacylglycerol to PG. It requires a divalent metal cation cofactor.

References
PMID 3027100, PMID 3755721, PMID 3015943, PMID 1721057, PMID 16682971, PMID 16141072